One subsystem of 1358410.3 (emmamglass/PATHGENN), a genome-scale metabolic model of Campylobacter coli 15-537360: 10 reactions and 10 genes.
The model file names no subsystems; reactions are grouped by the subsystem or pathway that their identifiers have in BiGG, VMH, KEGG or MetaCyc, so a group may be only a fragment of its pathway.
Identifiers like ccc:G157_03525 are KEGG genes, often of other species, which seem to stand in for this genome's matching genes.

reaction | equation | compartment | EC | gene rule | PMID
Hydroxymethylpyrimidine Kinase (Phosphorylating) | Toxopyrimidine + ATP <=> ADP + H+ + 4-Amino-5-phosphomethyl-2-methylpyrimidine | cytosol | 2.7.1.49 | ccc:G157_03525 | -
Hydroxymethylpyrimidine Phosphokinase | 4-Amino-5-phosphomethyl-2-methylpyrimidine + ATP <=> ADP + 4-Amino-2-methyl-5-diphosphomethylpyrimidine | cytosol | 2.7.4.7 | ccc:G157_03525 | -
Tmp-Ppase | 4-Methyl-5--2-phosphoethyl-thiazole + 4-Amino-2-methyl-5-diphosphomethylpyrimidine + H+ <=> Thiamine phosphate + PPi | cytosol | 2.5.1.3 | ccc:G157_03760 or ccq:N149_1022 | -
ATP:thiamin-phosphate phosphotransferase | ATP + Thiamine phosphate => ADP + TPP | cytosol | 2.7.4.16 | ccq:N149_1407 or fin:KQS_13370 | -
Thiamin Diphosphate Phosphohydrolase | H2O + TPP <=> Phosphate + H+ + Thiamine phosphate | cytosol | 3.6.1.15 | psuu:Psuf_007680 | -
Rxnqt-4191.D | H2O + Thiamine phosphate => Phosphate + H+ + Thiamin | cytosol | 3.1.3.-, 3.1.3.100, 3.1.3.2 | psuu:Psuf_007680 or llm:llmg_1854 | -
Thiamin Monophosphate Phosphohydrolase | Phosphate + H+ + Thiamin => H2O + Thiamine phosphate | cytosol | 3.1.3.-, 3.1.3.100, 3.1.3.2 | - | -
1-Deoxy-D-Xylulose-5-Phosphate Synthase | Pyruvate + H+ + Glyceraldehyde3-phosphate => CO2 + 1-deoxy-D-xylulose5-phosphate | cytosol | 2.2.1.7 | ccq:N149_0317 | -
Thiamin Hydrolase | 4-Methyl-5--2-hydroxyethyl-thiazole + Toxopyrimidine => Thiamin + H2O | cytosol | 3.5.99.2 | ccq:N149_0435 | -
Hydroxyethylthiazole Kinase | ATP + 4-Methyl-5--2-hydroxyethyl-thiazole <=> ADP + H+ + 4-Methyl-5--2-phosphoethyl-thiazole | cytosol | 2.7.1.50 | lmu:LBLM1_04865 | -

Genes: ccc:G157_03760, ccq:N149_1022, ccq:N149_1407, fin:KQS_13370, ccc:G157_03525, ccq:N149_0317, ccq:N149_0435, psuu:Psuf_007680, llm:llmg_1854, lmu:LBLM1_04865

Subsystem: Thiamine metabolism